Transport, Inner Membrane in Prevotella nigrescens ATCC 33563
Subsystem of EMBL GEMs Prevotella nigrescens ATCC 33563, a genome-scale metabolic model of Prevotella nigrescens ATCC 33563. It holds 80 reactions and 11 genes.
The model file names no subsystems; reactions are grouped by the subsystem or pathway that their identifiers have in BiGG, VMH, KEGG or MetaCyc, so a group may be only a fragment of its pathway.

reaction | equation | compartment | EC | gene rule | PMID
2-Acyl-sn-glycero-3-phosphatidate (n-C18:0) transporter via facilitated diffusion (periplasm) | 2-octadecanoyl-sn-glycerol 3-phosphate [periplasm] -> 2-octadecanoyl-sn-glycerol 3-phosphate [cytosol] | several | - | - | -
2-Acyl-sn-glycero-3-phosphoethanolamine (n-C12:0) transporter via facilitated diffusion (periplasm) | 2-Acyl-sn-glycero-3-phosphoethanolamine (n-C12:0) [periplasm] -> 2-Acyl-sn-glycero-3-phosphoethanolamine (n-C12:0) [cytosol] | several | - | - | -
2-Acyl-sn-glycero-3-phosphoethanolamine (n-C14:0) transporter via facilitated diffusion (periplasm) | 2-Acyl-sn-glycero-3-phosphoethanolamine (n-C14:0) [periplasm] -> 2-Acyl-sn-glycero-3-phosphoethanolamine (n-C14:0) [cytosol] | several | - | - | -
2-Acyl-sn-glycero-3-phosphoethanolamine (n-C14:1) transporter via facilitated diffusion (periplasm) | 2-Acyl-sn-glycero-3-phosphoethanolamine (n-C14:1) [periplasm] -> 2-Acyl-sn-glycero-3-phosphoethanolamine (n-C14:1) [cytosol] | several | - | - | -
2-Acyl-sn-glycero-3-phosphoethanolamine (n-C16:1) transporter via facilitated diffusion (periplasm) | 2-Acyl-sn-glycero-3-phosphoethanolamine (n-C16:1) [periplasm] -> 2-Acyl-sn-glycero-3-phosphoethanolamine (n-C16:1) [cytosol] | several | - | - | -
2-Acyl-sn-glycero-3-phosphoethanolamine (n-C18:1) transporter via facilitated diffusion (periplasm) | 2-Acyl-sn-glycero-3-phosphoethanolamine (n-C18:1) [periplasm] -> 2-Acyl-sn-glycero-3-phosphoethanolamine (n-C18:1) [cytosol] | several | - | - | -
2-Acyl-sn-glycero-3-phosphoglycerol (n-C12:0) transporter via facilitated diffusion (periplasm) | 2-Acyl-sn-glycero-3-phosphoglycerol (n-C12:0) [periplasm] -> 2-Acyl-sn-glycero-3-phosphoglycerol (n-C12:0) [cytosol] | several | - | - | -
2-Acyl-sn-glycero-3-phosphoglycerol (n-C14:0) transporter via facilitated diffusion (periplasm) | 2-Acyl-sn-glycero-3-phosphoglycerol (n-C14:0) [periplasm] -> 2-Acyl-sn-glycero-3-phosphoglycerol (n-C14:0) [cytosol] | several | - | - | -
2-Acyl-sn-glycero-3-phosphoglycerol (n-C14:1) transporter via facilitated diffusion (periplasm) | 2-Acyl-sn-glycero-3-phosphoglycerol (n-C14:1) [periplasm] -> 2-Acyl-sn-glycero-3-phosphoglycerol (n-C14:1) [cytosol] | several | - | - | -
2-Acyl-sn-glycero-3-phosphoglycerol (n-C16:0) transporter via facilitated diffusion (periplasm) | 2-Acyl-sn-glycero-3-phosphoglycerol (n-C16:0) [periplasm] -> 2-Acyl-sn-glycero-3-phosphoglycerol (n-C16:0) [cytosol] | several | - | - | -
2-Acyl-sn-glycero-3-phosphoglycerol (n-C16:1) transporter via facilitated diffusion (periplasm) | 2-Acyl-sn-glycero-3-phosphoglycerol (n-C16:1) [periplasm] -> 2-Acyl-sn-glycero-3-phosphoglycerol (n-C16:1) [cytosol] | several | - | - | -
2-Acyl-sn-glycero-3-phosphoglycerol (n-C18:0) transporter via facilitated diffusion (periplasm) | 2-Acyl-sn-glycero-3-phosphoglycerol (n-C18:0) [periplasm] -> 2-Acyl-sn-glycero-3-phosphoglycerol (n-C18:0) [cytosol] | several | - | - | -
2-Acyl-sn-glycero-3-phosphoglycerol (n-C18:1) transporter via facilitated diffusion (periplasm) | 2-Acyl-sn-glycero-3-phosphoglycerol (n-C18:1) [periplasm] -> 2-Acyl-sn-glycero-3-phosphoglycerol (n-C18:1) [cytosol] | several | - | - | -
2-oxobutanoate transport out via proton symport (periplasm) | 2-Oxobutanoate [cytosol] + H+ [cytosol] -> H+ [periplasm] + 2-Oxobutanoate [periplasm] | several | - | - | -
3-hydroxypropionate transport via proton symport (periplasm) | 3-Hydroxypropanoate [cytosol] + H+ [cytosol] -> 3-Hydroxypropanoate [periplasm] + H+ [periplasm] | several | - | - | -
Adenine transport via proton symport (reversible) (periplasm) | Adenine [periplasm] + H+ [periplasm] <-> Adenine [cytosol] + H+ [cytosol] | several | - | WP_004366310.1 or WP_004366397.1 | -
Adenosine transport in via proton symport (periplasm) | Adenosine [periplasm] + H+ [periplasm] <-> Adenosine [cytosol] + H+ [cytosol] | several | - | WP_004365888.1 | -
Arginine/agmatine antiport (periplasm) | Agmatine [cytosol] + L-Arginine [periplasm] <-> L-Arginine [cytosol] + Agmatine [periplasm] | several | - | - | -
L-asparagine reversible transport via proton symport (periplasm) | L-Asparagine [periplasm] + H+ [periplasm] <-> L-Asparagine [cytosol] + H+ [cytosol] | several | - | - | -
L-asparate transport via proton symport (3 H) (periplasm) | L-Aspartate [periplasm] + 3 H+ [periplasm] -> L-Aspartate [cytosol] + 3 H+ [cytosol] | several | - | WP_004367243.1 | -
Butyrate transport via proton symport, reversible (periplasm) | Butyrate (n-C4:0) [periplasm] + H+ [periplasm] <-> Butyrate (n-C4:0) [cytosol] + H+ [cytosol] | several | - | - | -
CO2 transporter via diffusion (periplasm) | CO2 [periplasm] <-> CO2 [cytosol] | several | - | none (spontaneous) | -
Cytidine transport in via proton symport (periplasm) | Cytidine [periplasm] + H+ [periplasm] <-> Cytidine [cytosol] + H+ [cytosol] | several | - | WP_004365888.1 | -
Deoxyadenosine transport in via proton symport (periplasm) | Deoxyadenosine [periplasm] + H+ [periplasm] -> Deoxyadenosine [cytosol] + H+ [cytosol] | several | - | WP_004365888.1 | -
Deoxycytidine transport in via proton symport (periplasm) | Deoxycytidine [periplasm] + H+ [periplasm] -> Deoxycytidine [cytosol] + H+ [cytosol] | several | - | WP_004365888.1 | -
Deoxyguanosine transport in via proton symport (periplasm) | Deoxyguanosine [periplasm] + H+ [periplasm] -> Deoxyguanosine [cytosol] + H+ [cytosol] | several | - | WP_004365888.1 | -
Deoxyinosine transport in via proton symport (periplasm) | Deoxyinosine [periplasm] + H+ [periplasm] -> Deoxyinosine [cytosol] + H+ [cytosol] | several | - | WP_004365888.1 | -
Deoxyuridine transport in via proton symport (periplasm) | Deoxyuridine [periplasm] + H+ [periplasm] -> Deoxyuridine [cytosol] + H+ [cytosol] | several | - | WP_004365888.1 | -
Fatty-acid--CoA ligase (isobutanoate transport via vectoral Co-A coupling) | ATP [cytosol] + Coenzyme A [cytosol] + H+ [periplasm] + Isobutyrate [periplasm] -> AMP [cytosol] + H+ [cytosol] + Diphosphate [cytosol] + Isobutyryl-CoA [cytosol] | several | - | - | -
Fatty-acid--CoA ligase (isovalerate transport via vectoral Co-A coupling) | ATP [cytosol] + Coenzyme A [cytosol] + H+ [periplasm] + 3-Methylbutanoic acid [periplasm] -> AMP [cytosol] + H+ [cytosol] + Diphosphate [cytosol] + Isovaleryl-CoA [cytosol] | several | - | - | -
Iron (II) transport via ABC system (GTP) (periplasm) | GTP [cytosol] + H2O [cytosol] + Fe2+ [periplasm] -> Fe2+ [cytosol] + GDP [cytosol] + H+ [cytosol] + Phosphate [cytosol] | several | - | WP_004366933.1 | -
Iron (III) transport via ABC system (GTP) (periplasm) | GTP [cytosol] + H2O [cytosol] + Fe3+ [periplasm] -> Fe3+ [cytosol] + GDP [cytosol] + H+ [cytosol] + Phosphate [cytosol] | several | - | WP_004366933.1 | -
Fumarate transport via proton symport (3 H) (periplasm) | Fumarate [periplasm] + 3 H+ [periplasm] -> Fumarate [cytosol] + 3 H+ [cytosol] | several | - | WP_004367243.1 | -
Succinate:fumarate antiporter (periplasm) | Succinate [cytosol] + Fumarate [periplasm] <-> Fumarate [cytosol] + Succinate [periplasm] | several | - | WP_004367243.1 | -
Succintate transport via proton symport (3 H) (periplasm) | 3 H+ [periplasm] + Succinate [periplasm] -> 3 H+ [cytosol] + Succinate [cytosol] | several | - | WP_004367243.1 | -
D-glucuronate transport via proton symport, reversible (periplasm) | D-Glucuronate [periplasm] + H+ [periplasm] <-> D-Glucuronate [cytosol] + H+ [cytosol] | several | - | - | -
L-glutamate transport via proton symport, reversible (periplasm) | L-Glutamate [periplasm] + H+ [periplasm] <-> L-Glutamate [cytosol] + H+ [cytosol] | several | - | - | -
Glycerol transport via channel (periplasm) | Glycerol [cytosol] <-> Glycerol [periplasm] | several | - | none (spontaneous) | -
Guanosine transport in via proton symport (periplasm) | Guanosine [periplasm] + H+ [periplasm] -> Guanosine [cytosol] + H+ [cytosol] | several | - | WP_004365888.1 | -
Guanine transport in via proton symport (periplasm) | Guanine [periplasm] + H+ [periplasm] -> Guanine [cytosol] + H+ [cytosol] | several | - | WP_004366310.1 or WP_004366397.1 | -
H2O transport via diffusion (periplasm) | H2O [periplasm] <-> H2O [cytosol] | several | - | none (spontaneous) | -
Hypoxanthine transport in via proton symport (periplasm) | H+ [periplasm] + Hypoxanthine [periplasm] -> H+ [cytosol] + Hypoxanthine [cytosol] | several | - | WP_004366397.1 | -
L-isoleucine reversible transport via proton symport (periplasm) | H+ [periplasm] + L-Isoleucine [periplasm] <-> H+ [cytosol] + L-Isoleucine [cytosol] | several | - | - | -
Inosine transport in via proton symport (periplasm) | H+ [periplasm] + Inosine [periplasm] <-> H+ [cytosol] + Inosine [cytosol] | several | - | WP_004365888.1 | -
KDO(2)-lipid IV A transport via ABC system (periplasm) | ATP [cytosol] + H2O [cytosol] + KDO(2)-lipid IV(A) [cytosol] -> ADP [cytosol] + H+ [cytosol] + Phosphate [cytosol] + KDO(2)-lipid IV(A) [periplasm] | several | - | WP_004366782.1 | -
L-alanyl-L-glutamate transport in via proton symport (periplasm) | L-alanine-L-glutamate [periplasm] + H+ [periplasm] -> L-alanine-L-glutamate [cytosol] + H+ [cytosol] | several | - | WP_004366137.1 | -
L-lysine transport in via proton symport (periplasm) | H+ [periplasm] + L-Lysine [periplasm] -> H+ [cytosol] + L-Lysine [cytosol] | several | - | - | -
Malate transport via proton symport (3 H) (periplasm) | 3 H+ [periplasm] + L-Malate [periplasm] -> 3 H+ [cytosol] + L-Malate [cytosol] | several | - | WP_004367243.1 | -
Methanol reversible transport via diffusion (periplasm) | Methanol [periplasm] <-> Methanol [cytosol] | several | - | none (spontaneous) | -
Manganese (Mn+2) transport in via proton symport (periplasm) | H+ [periplasm] + Mn2+ [periplasm] -> H+ [cytosol] + Mn2+ [cytosol] | several | - | - | -
Nickel transport out via antiport (periplasm) | Nickel [cytosol] + H+ [periplasm] + Potassium [periplasm] -> H+ [cytosol] + Potassium [cytosol] + Nickel [periplasm] | several | - | - | -
Nitrate transport in via proton symport (periplasm) | H+ [periplasm] + Nitrate [periplasm] -> H+ [cytosol] + Nitrate [cytosol] | several | - | - | -
Phosphatidate transport via ABC system (n-C18:0, periplasm) | ATP [cytosol] + H2O [cytosol] + 1,2-dioctadecanoyl-sn-glycerol 3-phosphate [cytosol] -> ADP [cytosol] + H+ [cytosol] + Phosphate [cytosol] + 1,2-dioctadecanoyl-sn-glycerol 3-phosphate [periplasm] | several | - | WP_004366782.1 | -
Phosphatidylethanolamine transport via ABC system (n-C12:0, periplasm) | ATP [cytosol] + H2O [cytosol] + Phosphatidylethanolamine (didodecanoyl, n-C12:0) [cytosol] -> ADP [cytosol] + H+ [cytosol] + Phosphate [cytosol] + Phosphatidylethanolamine (didodecanoyl, n-C12:0) [periplasm] | several | - | WP_004366782.1 or WP_004367881.1 | -
Phosphatidylethanolamine transport via ABC system (n-C14:0, periplasm) | ATP [cytosol] + H2O [cytosol] + Phosphatidylethanolamine (ditetradecanoyl, n-C14:0) [cytosol] -> ADP [cytosol] + H+ [cytosol] + Phosphate [cytosol] + Phosphatidylethanolamine (ditetradecanoyl, n-C14:0) [periplasm] | several | - | WP_004366782.1 | -
Phosphatidylethanolamine transport via ABC system (n-C14:1, periplasm) | ATP [cytosol] + H2O [cytosol] + Phosphatidylethanolamine (ditetradec-7-enoyl, n-C14:1) [cytosol] -> ADP [cytosol] + H+ [cytosol] + Phosphate [cytosol] + Phosphatidylethanolamine (ditetradec-7-enoyl, n-C14:1) [periplasm] | several | - | WP_004366782.1 | -
Phosphatidylethanolamine transport via ABC system (n-C16:0, periplasm) | ATP [cytosol] + H2O [cytosol] + Phosphatidylethanolamine (dihexadecanoyl, n-C16:0) [cytosol] -> ADP [cytosol] + H+ [cytosol] + Phosphate [cytosol] + Phosphatidylethanolamine (dihexadecanoyl, n-C16:0) [periplasm] | several | - | WP_004366782.1 or WP_004367881.1 | -
Phosphatidylethanolamine transport via ABC system (n-C16:1, periplasm) | ATP [cytosol] + H2O [cytosol] + Phosphatidylethanolamine (dihexadec-9enoyl, n-C16:1) [cytosol] -> ADP [cytosol] + H+ [cytosol] + Phosphate [cytosol] + Phosphatidylethanolamine (dihexadec-9enoyl, n-C16:1) [periplasm] | several | - | WP_004366782.1 or WP_004367881.1 | -
Phosphatidylethanolamine transport via ABC system (n-C18:0, periplasm) | ATP [cytosol] + H2O [cytosol] + Phosphatidylethanolamine (dioctadecanoyl, n-C18:0) [cytosol] -> ADP [cytosol] + H+ [cytosol] + Phosphate [cytosol] + Phosphatidylethanolamine (dioctadecanoyl, n-C18:0) [periplasm] | several | - | WP_004366782.1 or WP_004367881.1 | -
Phosphatidylethanolamine transport via ABC system (n-C18:1, periplasm) | ATP [cytosol] + H2O [cytosol] + Phosphatidylethanolamine (dioctadec-11-enoyl, n-C18:1) [cytosol] -> ADP [cytosol] + H+ [cytosol] + Phosphate [cytosol] + Phosphatidylethanolamine (dioctadec-11-enoyl, n-C18:1) [periplasm] | several | - | WP_004366782.1 or WP_004367881.1 | -
Phosphatidylglycerol transport via ABC system (n-C12:0, periplasm) | ATP [cytosol] + H2O [cytosol] + Phosphatidylglycerol (didodecanoyl, n-C12:0) [cytosol] -> ADP [cytosol] + H+ [cytosol] + Phosphate [cytosol] + Phosphatidylglycerol (didodecanoyl, n-C12:0) [periplasm] | several | - | WP_004366782.1 | -
Phosphatidylglycerol transport via ABC system (n-C14:0, periplasm) | ATP [cytosol] + H2O [cytosol] + Phosphatidylglycerol (ditetradecanoyl, n-C14:0) [cytosol] -> ADP [cytosol] + H+ [cytosol] + Phosphate [cytosol] + Phosphatidylglycerol (ditetradecanoyl, n-C14:0) [periplasm] | several | - | WP_004366782.1 | -
Phosphatidylglycerol transport via ABC system (n-C14:1, periplasm) | ATP [cytosol] + H2O [cytosol] + Phosphatidylglycerol (ditetradec-7-enoyl, n-C14:1) [cytosol] -> ADP [cytosol] + H+ [cytosol] + Phosphate [cytosol] + Phosphatidylglycerol (ditetradec-7-enoyl, n-C14:1) [periplasm] | several | - | WP_004366782.1 | -
Phosphatidylglycerol transport via ABC system (n-C16:0, periplasm) | ATP [cytosol] + H2O [cytosol] + Phosphatidylglycerol (dihexadecanoyl, n-C16:0) [cytosol] -> ADP [cytosol] + H+ [cytosol] + Phosphate [cytosol] + Phosphatidylglycerol (dihexadecanoyl, n-C16:0) [periplasm] | several | - | WP_004366782.1 | -
Phosphatidylglycerol transport via ABC system (n-C16:1, periplasm) | ATP [cytosol] + H2O [cytosol] + Phosphatidylglycerol (dihexadec-9-enoyl, n-C16:1) [cytosol] -> ADP [cytosol] + H+ [cytosol] + Phosphate [cytosol] + Phosphatidylglycerol (dihexadec-9-enoyl, n-C16:1) [periplasm] | several | - | WP_004366782.1 | -
Phosphatidylglycerol transport via ABC system (n-C18:0, periplasm) | ATP [cytosol] + H2O [cytosol] + Phosphatidylglycerol (dioctadecanoyl, n-C18:0) [cytosol] -> ADP [cytosol] + H+ [cytosol] + Phosphate [cytosol] + Phosphatidylglycerol (dioctadecanoyl, n-C18:0) [periplasm] | several | - | WP_004366782.1 | -
Phosphatidylglycerol transport via ABC system (n-C18:1, periplasm) | ATP [cytosol] + H2O [cytosol] + Phosphatidylglycerol (dioctadec-11-enoyl, n-C18:1) [cytosol] -> ADP [cytosol] + H+ [cytosol] + Phosphate [cytosol] + Phosphatidylglycerol (dioctadec-11-enoyl, n-C18:1) [periplasm] | several | - | WP_004366782.1 | -
H+/Propionate symporter (periplasm) | H+ [periplasm] + Propionate (n-C3:0) [periplasm] -> H+ [cytosol] + Propionate (n-C3:0) [cytosol] | several | - | - | -
L-Prolinylglycine (Pro-Gly) transport via ABC system (periplasm) | ATP [cytosol] + H2O [cytosol] + L-Prolinylglycine [periplasm] -> ADP [cytosol] + H+ [cytosol] + Phosphate [cytosol] + L-Prolinylglycine [cytosol] | several | - | - | -
D Tartrate facilitated transport periplasm | D-tartrate [periplasm] <-> D-tartrate [cytosol] | several | - | - | -
Thymidine transport in via proton symport (periplasm) | H+ [periplasm] + Thymidine [periplasm] <-> H+ [cytosol] + Thymidine [cytosol] | several | - | WP_004365888.1 | -
Uridine transport in via proton symport (periplasm) | H+ [periplasm] + Uridine [periplasm] <-> H+ [cytosol] + Uridine [cytosol] | several | - | WP_004365888.1 | -
L-valine reversible transport via proton symport (periplasm) | H+ [periplasm] + L-Valine [periplasm] <-> H+ [cytosol] + L-Valine [cytosol] | several | - | - | -
Xanthine transport in via proton symport (periplasm) | H+ [periplasm] + Xanthine [periplasm] -> H+ [cytosol] + Xanthine [cytosol] | several | - | WP_004366310.1 | -
Xanthine reversible transport (periplasm) | Xanthine [periplasm] <-> Xanthine [cytosol] | several | - | - | -
Xanthosine transport via proton symport (periplasm) | H+ [periplasm] + Xanthosine [periplasm] <-> H+ [cytosol] + Xanthosine [cytosol] | several | - | WP_004365888.1 | -
D-arabinose transport via proton symport (periplasm) | H+ [periplasm] + D Arabinose [periplasm] -> H+ [cytosol] + D Arabinose [cytosol] | several | - | - | -
D-arabinose transport via proton antiport (periplasm) | H+ [periplasm] + D Arabinose [cytosol] -> H+ [cytosol] + D Arabinose [periplasm] | several | - | J5A59_RS06030 | -
Indole transport via proton symport, irreversible (periplasm) | H+ [cytosol] + Indole [cytosol] -> H+ [periplasm] + Indole [periplasm] | several | - | WP_004365641.1 or (WP_004365641.1 and WP_004365642.1) | -
Indole transport via proton symport, reversible (periplasm) | H+ [periplasm] + Indole [periplasm] <-> H+ [cytosol] + Indole [cytosol] | several | - | - | -

Genes: WP_004366310.1, WP_004366397.1, WP_004365888.1, WP_004367243.1, J5A59_RS06030, WP_004366933.1, WP_004365641.1, WP_004365642.1, WP_004366782.1, WP_004366137.1, WP_004367881.1